One subsystem of filtered-Reactions.tbl (DriesClose/Validation-PaRMMoSaHN), a genome-scale metabolic model of an organism or community that the file does not name: 4 reactions and 2 genes.

- ATP + Glycerate => H+ + ADP + 3-Phosphoglycerate in the cytosol. ATP:(R)-glycerate 3-phosphotransferase (EC 2.7.1.31), encoded by BPNJPA_07900.
- ATP + Glycerate => H+ + ADP + 2-Phospho-D-glycerate in the cytosol. ATP:(R)-glycerate 2-phosphotransferase (EC 2.7.1.31), encoded by BPNJPA_07900.
- H2O + Glycine + 5-10-Methylenetetrahydrofolate <=> L-Serine + Tetrahydrofolate in the cytosol. 5,10-Methylenetetrahydrofolate:glycine hydroxymethyltransferase (EC 2.1.2.1), encoded by BPNJPA_09580.
- L-Serine + H4MPT => H2O + Glycine + 5,10-Methylenetetrahydromethanopterin in the cytosol. 5,10-methylenetetrahydromethanopterin:glycine hydroxymethyltransferase (EC 2.1.2.1), encoded by BPNJPA_09580. Closed in the default model.

Genes: BPNJPA_09580, BPNJPA_07900

Subsystem: photorespiration